One subsystem of Path2Models BMID000000141872, a genome-scale metabolic model of Burkholderia sp. YI23: 9 reactions and 17 genes.
The model assigns no subsystems; reactions are grouped by the KEGG pathway of their KEGG reaction, so a group may be only a fragment of its pathway. Arrows are two-way because the pipeline did not curate directions.

- H(+) + 4-maleylacetoacetate ⇌ homogentisate + dioxygen in the intracellular. Homogentisate:oxygen 1,2-oxidoreductase (decyclizing) (EC 1.13.11.5), encoded by BYI23_A005140.
- H2O + 4-fumarylacetoacetate(2-) ⇌ H(+) + acetoacetate + fumarate(2-) in the intracellular. 4-fumarylacetoacetate fumarylhydrolase (EC 3.7.1.2), encoded by BYI23_A001410 or BYI23_A005150 or BYI23_C004010 or BYI23_C013320.
- H2O + phenylacetaldehyde + NAD(+) ⇌ 2 H(+) + NADH(2-) + phenylacetate in the intracellular. Phenylacetaldehyde:NAD+ oxidoreductase (EC 1.2.1.39, 1.2.1.5), encoded by BYI23_B006070.
- H(+) + H2O + 2-phenylacetamide ⇌ H(+) + NH4(+) + phenylacetate in the intracellular. 2-phenylacetamide amidohydrolase (EC 3.5.1.4), encoded by BYI23_A013850 or BYI23_B005900 or BYI23_C000410 or BYI23_C001580 or BYI23_D000510 or BYI23_D008000.
- H2O + acrylamide ⇌ acrylate + NH4(+) in the intracellular. R05551 (EC 3.5.1.4, 3.5.1.49), encoded by BYI23_A013850 or BYI23_B005900 or BYI23_C000410 or BYI23_C001580 or BYI23_D000510 or BYI23_D008000.
- H(+) + 2 H2O + acrylonitrile ⇌ H(+) + acrylate + NH4(+) in the intracellular. Acrylonitrile aminohydrolase (EC 3.5.5.1, 3.5.5.5, 3.5.5.7), encoded by BYI23_B001250 or BYI23_B001940.
- H2O + phenylacetonitrile ⇌ 2-phenylacetamide in the intracellular. 2-phenylacetamide hydro-lyase (nitrile-forming) (EC 4.2.1.84), encoded by BYI23_B008600 or BYI23_B008610.
- (S)-lactate + acetyl-CoA(4-) ⇌ lactoyl-CoA(4-) + acetate in the intracellular. R05508 (EC 2.8.3.1), encoded by BYI23_B005560.
- H2O + acrylonitrile ⇌ acrylamide in the intracellular. acrylamide hydro-lyase (EC 4.2.1.66, 4.2.1.84), encoded by BYI23_B008600 or BYI23_B008610.

Subsystem: Styrene degradation